One subsystem of MegaModel for ASV00001 from 2 GCFs (ModelSEED/ProjectNotebooks), a genome-scale metabolic model of an organism or community that the file does not name: 4 reactions and 13 genes.
The model file names no subsystems; reactions are grouped by the subsystem or pathway that their identifiers have in BiGG, VMH, KEGG or MetaCyc, so a group may be only a fragment of its pathway.

- L-aspartate + ATP => 4-Phospho-L-aspartate + ADP in the cytosol. aspartate kinase, irreversible, encoded by ADH70_RS10590 or ADH70_RS03315.
- L-homoserine + NAD+ <=> L-Aspartate 4-semialdehyde + H+ + NADH in the cytosol. homoserine dehydrogenase (NADH) (EC 1.1.1.3), encoded by ADH70_RS21450 or ADH70_RS08690.
- 3-Phospho-D-glycerate + NAD+ <=> 3-phosphonatooxypyruvate(3-) + H+ + NADH in the cytosol. 3-Phospho-D-glycerateNAD+ 2-oxidoreductase (EC 1.1.1.95), encoded by ADH70_RS18665 or ADH70_RS10955 or ADH70_RS02520 or ADH70_RS13170 or ADH70_RS10470 or ADH70_RS11005 or ADH70_RS17830.
- L-threonine <=> Acetaldehyde + Glycine in the cytosol. Threonine Aldolase (EC 4.1.2.5), encoded by ADH70_RS19610 or ADH70_RS15835.

Genes: ADH70_RS10590, ADH70_RS03315, ADH70_RS21450, ADH70_RS08690, ADH70_RS18665, ADH70_RS10955, ADH70_RS02520, ADH70_RS13170, ADH70_RS10470, ADH70_RS11005, ADH70_RS17830, ADH70_RS19610, ADH70_RS15835

Subsystem: Glycine, serine, alanine, and threonine metabolism